1382925.3 (emmamglass/reconstructor): Folate biosynthesis
Organism: Helicobacter pylori oki673
16 reactions and 14 genes.
The model file names no subsystems; reactions are grouped by the subsystem or pathway that their identifiers have in BiGG, VMH, KEGG or MetaCyc, so a group may be only a fragment of its pathway.
Identifiers like tpe:Tpen_0597 are KEGG genes, often of other species, which seem to stand in for this genome's matching genes.

1. Molybdenum Cofactor Biosynthesis Protein 1 (rxn24829_c), EC 4.1.99.18
   H2O + GTP => 8-amino-2,12,12-trihydroxy-4,4a,5a,6,9,10,11,11a,12,12a-decahydro-[1,3,2]dioxaphosphinino[4',5':5,6]pyrano[3,2-g]pteridine 2-oxide + PPi + H+  (cytosol)
   Genes: tpe:Tpen_0597 or hpyg:HPOKI673_03890

2. Dihydroneopterin Aldolase (rxn30368_c), EC 4.1.2.25
   Dihydroneopterin <=> Glycolaldehyde + 6-hydroxymethyl dihydropterin  (cytosol)
   Genes: hpu:HPCU_07610

3. 2-Amino-4-hydroxy-6-hydroxymethyl-7,8-dihydropteridine:4- (rxn30369_c), EC 2.5.1.15
   ABEE + 6-hydroxymethyl dihydropterin <=> H2O + Dihydropteroate  (cytosol)
   Genes: hpye:HPOKI154_06200

4. 7,8-dihydrofolate synthetase (rxn19488_c), EC 6.3.2.12, 6.3.2.17
   ATP + L-Glutamate + Dihydropteroate => Dihydrofolate + ADP + Phosphate + H+  (cytosol)
   Genes: hpyg:HPOKI673_00220

5. 2-amino-4-hydroxy-6-hydroxymethyldihydropteridine diphosphokinase (rxn30396_c), EC 2.7.6.3
   ATP + 6-hydroxymethyl dihydropterin <=> AMP + 2 H+ + 2-Amino-4-hydroxy-6-hydroxymethyl-7-8-dihydropteridinediphosphate  (cytosol)
   Genes: hex:HPF57_0463

6. (2-amino-4-hydroxy-7,8-dihydropteridin-6-yl)methyl-diphosphate:4-aminobenzoate 2-amino-4-hydroxydihydropteridine-6-methenyltransferase (rxn30380_c), EC 2.5.1.15
   2-Amino-4-hydroxy-6-hydroxymethyl-7-8-dihydropteridinediphosphate + ABEE => Dihydropteroate + PPi  (cytosol)
   Genes: hpye:HPOKI154_06200

7. Aminodeoxychorismate Synthase (rxn20499_c), EC 2.6.1.85
   Chorismate + L-Glutamine <=> ADC + L-Glutamate  (cytosol)
   Genes: hpyg:HPOKI673_01580

8. Aminodeoxychorismate Lyase (rxn19071_c), EC 4.1.3.38
   ADC => ABEE + Pyruvate + H+  (cytosol)
   Genes: hpyg:HPOKI673_01580

9. Gtp 8,9-Hydrolase (rxn00302_c), EC 3.5.4.16
   H2O + GTP => Formamidopyrimidine nucleoside triphosphate + H+  (cytosol)
   Genes: hpye:HPOKI154_04890 or wsu:WS2117 or hef:HPF16_0907

10. Formamidopyrimidine Nucleoside Triphosphate Amidohydrolase (rxn03419_c), EC 3.5.4.16
   H2O + Formamidopyrimidine nucleoside triphosphate <=> 2,5-Diaminopyrimidine nucleoside triphosphate + Formate + H+  (cytosol)
   Genes: hpye:HPOKI154_04890 or wsu:WS2117 or hef:HPF16_0907

11. 2,5-Diaminopyrimidine Nucleoside Triphosphate Mutase (rxn03421_c), EC 3.5.4.16
   2,5-Diaminopyrimidine nucleoside triphosphate <=> 2,5-Diamino-6-(5'-triphosphoryl-3',4'-trihydroxy-2'-oxopentyl)- amino-4-oxopyrimidine  (cytosol)
   Genes: hpye:HPOKI154_04890 or wsu:WS2117 or hef:HPF16_0907

12. 2-Amino-4-Hydroxy-6-(Erythro-1,2,3-Trihydroxypropyl) Dihydropteridine Triphosphate Hydrolase (rxn03174_c), EC 3.5.4.16
   2,5-Diamino-6-(5'-triphosphoryl-3',4'-trihydroxy-2'-oxopentyl)- amino-4-oxopyrimidine => H2O + 7,8-Dihydroneopterin 3'-triphosphate  (cytosol)
   Genes: hpye:HPOKI154_04890 or wsu:WS2117 or hef:HPF16_0907

13. 2-Amino-4-Hydroxy-6-(Erythro-1,2,3-Trihydroxypropyl) Dihydropteridine Triphosphate Lyase (rxn02986_c), EC 4.2.3.12
   7,8-Dihydroneopterin 3'-triphosphate <=> Triphosphate + 6-Pyruvoyltetrahydropterin  (cytosol)
   Genes: hpye:HPOKI154_04735 or hpye:HPOKI154_00385

14. 7,8-Dihydroneopterin 3'-Triphosphate Acetaldehyde-Lyase (6-Carboxy-5,6,7,8-Tetrahydropterin And Triphosphate-Forming) (rxn16806_c), EC 4.1.2.50
   H2O + 7,8-Dihydroneopterin 3'-triphosphate <=> 2-amino-4-oxo-3,4,5,6,7,8-hexahydropteridine-6-carboxylate + H+ + Acetaldehyde + Triphosphate  (cytosol)
   Genes: hpye:HPOKI154_04735 or hpye:HPOKI154_00385

15. Dihydroneopterin triphosphate pyrophosphatase (rxn03173_c), EC 3.6.1.-, 3.6.1.67
   H2O + 7,8-Dihydroneopterin 3'-triphosphate => Dihydroneopterin phosphate + PPi + H+  (cytosol)
   Genes: rev:HUE57_15185

16. 7-carboxy-7-carbaguanine:ammonia ligase (ADP-forming) (rxn16824_c), EC 6.3.4.20
   2-amino-4-oxo-4,7-dihydro-3H-pyrrolo[2,3-d]pyrimidine-5-carboxylate + ATP + NH3 => 7-Cyano-7-deazaguanine + H2O + ADP + Phosphate + H+  (cytosol)
   Genes: hpye:HPOKI154_03265